One subsystem of AGORA2 Clostridium botulinum F str 230613, a genome-scale metabolic model of Clostridium botulinum F str 230613, version 2.01: 3 reactions and 2 genes.

1. 6, 7-Dihydropteridine Reductase, EC 1.5.1.34
   6,7-dihydrobiopterin + proton + Nicotinamide adenine dinucleotide - reduced => Nicotinamide adenine dinucleotide + 5,6,7,8-tetrahydrobiopterin  (cytosol)
   Genes: g.3249.peg.3847

2. GTP Cyclohydrolase I, EC 3.5.4.16
   GTP + Water => 7,8-dihydroneopterin 3-triphosphate(4-) + Formate + proton  (cytosol)
   Genes: 758678.3.1648_1.peg

3. NADPH:6, 7-Dihydropteridine Oxidoreductase Ec:1.5.1.34
   6,7-dihydrobiopterin + proton + Nicotinamide adenine dinucleotide phosphate - reduced => Nicotinamide adenine dinucleotide phosphate + 5,6,7,8-tetrahydrobiopterin  (cytosol)
   Genes: g.3249.peg.3847

Subsystem: Tetrahydrobiopterin metabolism